# De Novo Triacylglycerol Biosynthesis TG(20:0/14:1(9Z)/22:4(7Z,10Z,13Z,16Z)) (PW135197)

Organism: Mus musculus
Category: Metabolic
Propagated by homology from PW019911

## Description
A triglyceride (TG, triacylglycerol, TAG, or triacylglyceride) is an ester derived from glycerol and three fatty acids. Triglycerides are the main constituents of body fat in humans and other animals, as well as vegetable fat. They are also present in the blood to enable the bidirectional transference of adipose fat and blood glucose from the liver, and are a major component of human skin oils. (Wikipedia) De novo biosynthesis of triglycerides is also known as the phosphatidic acid pathway, and it is mainly associated with the liver and adipose tissue. All membrane-localized enzymes are coloured dark green in the image. First, dihydroxyacetone phosphate (or glycerone phosphate) from glycolysis is used by the cytosolic enzyme glycerol-3-phosphate dehydrogenase [NAD(+)] to synthesize sn-glycerol 3-phosphate. Second, the mitochondrial outer membrane enzyme glycerol-3-phosphate acyltransferase esterifies an acyl-group to the sn-1 position of sn-glycerol 3-phosphate to form 1-acyl-sn-glycerol 3-phosphate (lysophosphatidic acid or LPA). The next three steps are localized to the endoplasmic reticulum membrane. The enzyme 1-acyl-sn-glycerol-3-phosphate acyltransferase converts LPA into phosphatidic acid (1,2-diacyl-sn-glycerol 3-phosphate) by esterifying an acyl-group to the sn-2 position of the glycerol backbone. Next, magnesium-dependent phosphatidate phosphatase catalyzes the conversion of phosphatidic acid into diacylglycerol. Last, the enzyme diacylglycerol O-acyltransferase synthesizes triacylglycerol from diacylglycerol and a fatty acyl-CoA.